Cardiolipin Biosynthesis CL(i-14:0/i-14:0/20:0/i-21:0) (SMP0392514, PW402187)

Organism: Homo sapiens
Category: Metabolite Pathway / Metabolic

Reactions among these elements
1. Dihydroxyacetone phosphate + NADH => Glycerol 3-phosphate + NAD; catalyst: Glycerol-3-phosphate dehydrogenase [NAD(+)], cytoplasmic (GPD1)
2. Isotetradecanoyl-CoA + Glycerol 3-phosphate => Coenzyme A + LysoPA(i-14:0/0:0); catalyst: Glycerol-3-phosphate acyltransferase (GPAM)
3. LysoPA(i-14:0/0:0) + Isotetradecanoyl-CoA => PA(i-14:0/i-14:0) + Coenzyme A; catalyst: 1-Acyl-sn-glycerol-3-phosphate acyltransferase epsilon (AGPAT5)
4. Cytidine triphosphate + PA(i-14:0/i-14:0) => Pyrophosphate + CDP-DG(i-14:0/i-14:0); catalyst: Phosphatidate cytidylyltransferase 2 (CDS2)
5. CDP-DG(i-14:0/i-14:0) + Glycerol 3-phosphate => PGP(i-14:0/i-14:0) + Cytidine monophosphate; catalyst: CDP-diacylglycerol--glycerol-3-phosphate 3-phosphatidyltransferase, mitochondrial (PGS1)

Proteins
Glycerol-3-phosphate dehydrogenase [NAD(+)], cytoplasmic (GPD1, P21695); 1-Acyl-sn-glycerol-3-phosphate acyltransferase epsilon (AGPAT5, Q9NUQ2); Phosphatidate cytidylyltransferase 2 (CDS2, O95674); CDP-diacylglycerol--glycerol-3-phosphate 3-phosphatidyltransferase, mitochondrial (PGS1, Q32NB8); Phosphatidylglycerophosphatase and protein-tyrosine phosphatase 1 (PTPMT1, Q8WUK0); Cardiolipin synthase (CRLS1, Q9UJA2); Glycerol-3-phosphate acyltransferase

Genes in the diagram
GPAM

Metabolites
CDP-DG(i-14:0/i-14:0); Coenzyme A; Cytidine monophosphate; Cytidine triphosphate; Dihydroxyacetone phosphate; Glycerol 3-phosphate; Hydrogen Ion; Isotetradecanoyl-CoA; LysoPA(i-14:0/0:0); NAD; NADH; PA(i-14:0/i-14:0); PG(16:0/16:0); PGP(i-14:0/i-14:0); Phosphate; Pyrophosphate; Water

Description
Cardiolipin (CL) is an important component of the inner mitochondrial membrane where it constitutes about 20% of the total lipid composition. It is essential for the optimal function of numerous enzymes that are involved in mitochondrial energy metabolism (Wikipedia). Cardiolipin biosynthesis occurs mainly in the mitochondria, but there also exists an alternative synthesis route for CDP-diacylglycerol that takes place in the endoplasmic reticulum. This second route may supplement this pathway. All membrane-localized enzymes are coloured dark green in the image. First, dihydroxyacetone phosphate (or glycerone phosphate) from glycolysis is used by the cytosolic enzyme glycerol-3-phosphate dehydrogenase [NAD(+)] to synthesize sn-glycerol 3-phosphate. Second, the mitochondrial outer membrane enzyme glycerol-3-phosphate acyltransferase esterifies an acyl-group to the sn-1 position of sn-glycerol 3-phosphate to form 1-acyl-sn-glycerol 3-phosphate (lysophosphatidic acid or LPA). Third, the enzyme 1-acyl-sn-glycerol-3-phosphate acyltransferase converts LPA into phosphatidic acid (PA or 1,2-diacyl-sn-glycerol 3-phosphate) by esterifying an acyl-group to the sn-2 position of the glycerol backbone. PA is then transferred to the inner mitochondrial membrane to continue cardiolipin synthesis. Fourth, magnesium-dependent phosphatidate cytidylyltransferase catalyzes the conversion of PA into CDP-diacylglycerol. Fifth, CDP-diacylglycerol--glycerol-3-phosphate 3-phosphatidyltransferase synthesizes phosphatidylglycerophosphate (PGP). Sixth, phosphatidylglycerophosphatase and protein-tyrosine phosphatase dephosphorylates PGP to form phosphatidylglycerol (PG). Last, cardiolipin synthase catalyzes the synthesis of cardiolipin by transferring a phosphatidyl group from a second CDP-diacylglycerol to PG. It requires a divalent metal cation cofactor.

References
PMID 16678169, PMID 21173190, PMID 22409430, PMID 18238778, PMID 16460752, PMID 24549054, PMID 7772607, PMID 14702039, PMID 17974005